Cysteine and methionine metabolism in Homo sapiens
Subsystem of HOP62 (SysBioChalmers/EnzymeConstrained_humanModels), a genome-scale metabolic model of Homo sapiens. It holds 28 reactions and 29 genes.

- H2O + SAH => adenosine + homocysteine in the cytosol. HMR_3877 (EC 3.3.1.1), encoded by AHCY or AHCYL2 or AHCYL1. PMID 8093102.
- homocysteine + serine => H2O + L-cystathionine in the cytosol. HMR_3879 (EC 4.2.1.22), encoded by CBS. PMID 681363.
- H2O + L-cystathionine => 2-oxobutyrate + cysteine + H+ + NH3 in the cytosol. HMR_3881 (EC 4.4.1.1), encoded by CTH. PMID 10212249, 629532.
- AKG + cysteine <=> glutamate + mercaptopyruvate in the cytosol. HMR_3912 (EC 2.6.1.1, 2.6.1.3), encoded by GOT1 or GOT2. PMID 7426616, 7719646.
- 3-sulfopyruvate + glutamate <=> AKG + L-cysteate in the cytosol. HMR_8066 (EC 2.6.1.1, 2.6.1.3), encoded by GOT1 or GOT2.
- H+ + mercaptopyruvate + sulfite => H2S2O3 + pyruvate in the cytosol. HMR_3928 (EC 2.8.1.2), encoded by MPST or TST. PMID 1953758, 851908.
- cysteine + H2O <=> H+ + H2S + NH4+ + pyruvate in the cytosol. L-Cysteine L-Homocysteine-Lyase (Deaminating) (EC 4.4.1.1), encoded by CTH. PMID 10212249, 629532.
- H+ + H2S + serine => cysteine + H2O in the cytosol. HMR_4323 (EC 4.2.1.22), encoded by CBS. PMID 681363.
- cystine + H+ + NADPH <=> 2 cysteine + NADP+ in the cytosol. HMR_3995 (EC 1.8.1.9), encoded by TXNRD2 or TXNRD3 or TXNRD1. PMID 18042542.
- cysteine + H2O => 2 H+ + H2S + NH3 + pyruvate in the cytosol. HMR_4302 (EC 4.4.1.1, 4.4.1.8), encoded by CTH. PMID 10212249, 629532.
- mercaptopyruvate + sulfite => pyruvate + thiosulfate in the cytosol. 3-Mercaptopyruvate:Cyanide Sulfurtransferase (EC 2.8.1.2), encoded by MPST or TST.
- hydrogen-cyanide + mercaptopyruvate => H+ + pyruvate + thiocyanate in the cytosol. HMR_6518 (EC 2.8.1.2), encoded by MPST or TST.
- 3-mercaptolactate + NAD+ <=> H+ + mercaptopyruvate + NADH in the cytosol. HMR_6519 (EC 1.1.1.27), encoded by LDHB or UEVLD or LDHC.
- 5-methyl-THF + homocysteine => H+ + methionine + THF in the cytosol. HMR_3917 (EC 2.1.1.13), encoded by MTR. PMID 7961628, 9013615.
- ATP + H2O + methionine => Pi + PPi + SAM in the cytosol. HMR_3875 (EC 2.5.1.6), encoded by MAT2B or MAT2A. PMID 7213623.
- H2O + N-acetylmethionine <=> acetate + methionine in the cytosol. HMR_3919 (EC 3.5.1.14), encoded by ABHD14A-ACY1 or ACY1. PMID 9518469.
- H2O + homocysteine-thiolactone <=> H+ + homocysteine in the cytosol. HMR_3920 (EC 3.1.1.2), encoded by PON2. PMID 12234471, 11226414.
- PAPS + thioredoxin => 2 H+ + oxidized thioredoxin + PAP + sulfite in the cytosol. HMR_5381, encoded by SULT1A3.
- methylthioribose-1p => S-methyl-5-thio-D-ribulose-1-phosphate in the cytosol. HMR_5385 (EC 5.3.1.23), encoded by MRI1.
- S-methyl-5-thio-D-ribulose-1-phosphate => 2,3-diketo-5-methylthiopentyl-1-phosphate + H2O in the cytosol. HMR_5386 (EC 4.2.1.109), encoded by APIP.
- 2,3-diketo-5-methylthiopentyl-1-phosphate + H2O => 1,2-dihydroxy-5-(methylthio)pent-1-en-3-one + Pi in the cytosol. 5- (Methylthio)-2, 3-Dioxopentyl-Phosphate Phosphohydrolase (Isomerizing) (EC 3.1.3.77), encoded by ENOPH1.
- 1,2-dihydroxy-5-(methylthio)pent-1-en-3-one + O2 => 4-methylthio-2-oxobutanoic acid + formate + 2 H+ in the cytosol. 1, 2-Dihydroxy-5- (Methylthio)Pent-1-En-3-One:Oxygen Oxidoreductase (Formate-Forming) (EC 1.13.11.54), encoded by ADI1.
- hydrogen-cyanide + thiosulfate <=> H+ + sulfite + thiocyanate in the mitochondria. HMR_6520 (EC 2.8.1.1), encoded by MPST or TST. PMID 1953758, 9070219.
- H2O + O2 + sulfite => H2O2 + sulfate in the mitochondria. HMR_4189 (EC 1.8.3.1), encoded by SUOX. PMID 12763039, 16475804, 17459792.
- dehydroalanine + NADPH + PAPS => L-cysteate + NADP+ + PAP in the cytosol. HMR_8062, encoded by SULT1A3.
- (S)-3-sulfolactate + NAD+ <=> 3-sulfopyruvate + H+ + NADH in the cytosol. HMR_8068 (EC 1.1.1.37), encoded by MDH1.
- (S)-3-sulfolactate + NAD+ <=> 3-sulfopyruvate + H+ + NADH in the mitochondria. HMR_8069 (EC 1.1.1.37), encoded by MDH2.
- 3-sulfopyruvate + glutamate <=> AKG + L-cysteate in the mitochondria. HMR_8067 (EC 2.6.1.1, 2.6.1.3), encoded by GOT2.